One subsystem of KBase model GCF_000590555.1, a genome-scale metabolic model of Corynebacterium argentoratense DSM 44202: 7 reactions and 5 genes.
The model file names no subsystems; reactions are grouped by the subsystem or pathway that their identifiers have in BiGG, VMH, KEGG or MetaCyc, so a group may be only a fragment of its pathway.

1. Undecaprenyl-diphosphate phosphohydrolase, EC 3.6.1.27
   H2O + Bactoprenyl diphosphate => Phosphate + 2 H+ + Undecaprenylphosphate  (cytosol)
   Genes: CARG_RS04740

2. UDPMurAc(oyl-L-Ala-D-gamma-Glu-L-Lys-D-Ala-D-Ala):undecaprenyl-phosphate phospho-N-acetylmuramoyl-pentapeptide-transferase, EC 2.7.8.13
   Undecaprenylphosphate + UDPMurAc(oyl-L-Ala-D-gamma-Glu-L-Lys-D-Ala-D-Ala) <=> UMP + MurAc(oyl-L-Ala-D-gamma-Glu-L-Lys-D-Ala-D-Ala)-diphospho- undecaprenol  (cytosol)
   Genes: mraY

3. UDP-N-acetylmuramoyl-L-alanyl-gamma-D-glutamyl-meso-2,6-diaminopimeloyl-D-alanyl-D-alanine:undecaprenyl-phosphate phospho-N-acetylmuramoyl-pentapeptide-transferase, EC 2.7.8.13
   Undecaprenylphosphate + UDP-N-acetylmuramoyl-L-alanyl-D-glutamyl-6-carboxy-L-lysyl-D-alanyl- D-alanine <=> UMP + Undecaprenyl-diphospho-N-acetylmuramoyl-L-alanyl-D-glutamyl-meso-2-6-diaminopimeloyl-D-alanyl-D-alanine  (cytosol)
   Genes: mraY

4. UDP-N-acetyl-D-glucosamine:undecaprenyl-diphospho-N-acetylmuramoyl-L-alanyl-gamma-D-glutamyl-meso-2,6-diaminopimeloyl-D-alanyl-D-alanine 4-beta-N-acetylglucosaminlytransferase, EC 2.4.1.227
   UDP-N-acetylglucosamine + Undecaprenyl-diphospho-N-acetylmuramoyl-L-alanyl-D-glutamyl-meso-2-6-diaminopimeloyl-D-alanyl-D-alanine <=> UDP + Undecaprenyl-diphospho-N-acetylmuramoyl--N-acetylglucosamine-L-ala-D-glu-meso-2-6-diaminopimeloyl-D-ala-D-ala  (cytosol)
   Genes: CARG_RS06485

5. Undecaprenyl-diphospho-N-acetylmuramoyl-(N-acetylglucosamine)-, EC 6.3.1.2
   ATP + NH3 + Undecaprenyl-diphospho-N-acetylmuramoyl--N-acetylglucosamine-L-ala-D-glu-meso-2-6-diaminopimeloyl-D-ala-D-ala => ADP + Phosphate + H+ + Undecaprenyl-diphospho-N-acetylmuramoyl-(N-acetylglucosamine)-L-alanyl-D-glutaminyl-meso-2,6-diaminopimeloyl-D-alanyl-D-alanine  (cytosol)
   Genes: glnA and CARG_RS06755

6. UDP-N-acetyl-D-glucosamine:N-acetyl-alpha-D-muramyl(oyl-L-Ala-gamma-D-Glu-L-Lys-D-Ala-D-Ala)-diphosphoundecaprenol 4-beta-N-acetylglucosaminlytransferase, EC 2.4.1.227
   UDP-N-acetylglucosamine + MurAc(oyl-L-Ala-D-gamma-Glu-L-Lys-D-Ala-D-Ala)-diphospho- undecaprenol <=> UDP + Undecaprenyl-diphospho-N-acetylmuramoyl-(N-acetylglucosamine)-L-alanyl-gamma-D-glutamyl-L-lysyl-D-alanyl-D-alanine  (cytosol)
   Genes: CARG_RS06485

7. Undecaprenyl-diphospho-N-acetylmuramoyl-(N-acetylglucosamine)-L-alanyl-gamma-D-glutamyl-L-lysyl-D-alanyl-D-alanine:ammonia ligase (ADP-forming), EC 6.3.5.-
   ATP + NH3 + Undecaprenyl-diphospho-N-acetylmuramoyl-(N-acetylglucosamine)-L-alanyl-gamma-D-glutamyl-L-lysyl-D-alanyl-D-alanine => ADP + Phosphate + H+ + Undecaprenyl-diphospho-N-acetylmuramoyl-(N-acetylglucosamine)-L-alanyl-D-isoglutaminyl-L-lysyl-D-alanyl-D-alanine  (cytosol)
   Genes: CARG_RS06755 and glnA

Genes: CARG_RS06485, mraY, CARG_RS06755, glnA, CARG_RS04740

Subsystem: Peptidoglycan biosynthesis